Gut microbiome atlas model msp_1528: Porphyrin and chlorophyll metabolism
Organism: Olsenella sp. An188 (metagenomic species pangenome msp_1528)
14 reactions.
The model file names no subsystems; reactions are grouped by the subsystem or pathway that their identifiers have in BiGG, VMH, KEGG or MetaCyc, so a group may be only a fragment of its pathway.

1. 5-Aminolevulinate hydro-lyase(adding 5-aminolevulinate and, EC 4.2.1.24
   2 5-Aminolevulinate → 2 H2O + H+ + Porphobilinogen  (cytosol)

2. Porphobilinogen ammonia-lyase (polymerizing), EC 2.5.1.61, 4.3.1.8
   H2O + 4 Porphobilinogen → 4 NH3 + Hydroxymethylbilane  (cytosol)

3. Hydroxymethylbilane hydro-lyase(cyclizing), EC 4.2.1.75
   Hydroxymethylbilane ⇌ H2O + UroporphyrinogenIII  (cytosol)

4. Protoporphyrin ferro-lyase, EC 4.99.1.1
   Protoporphyrin + Fe2+ → Heme + 2 H+  (cytosol)

5. alpha-ribazole 5-phosphate phosphatase, EC 3.1.3.73
   H2O + alpha-Ribazole 5'-phosphate → Phosphate + H+ + alpha-Ribazole  (cytosol)

6. S-Adenosyl-L-methionine:1-precorrin-6Y C5,15-methyltransferase, EC 2.1.1.132
   2 S-Adenosyl-L-methionine + Precorrin 6B ⇌ CO2 + 2 S-Adenosyl-homocysteine + 2 H+ + Precorrin 8  (cytosol)

7. S-Adenosyl-L-methionine:precorrin-3B C17-methyltransferase, EC 2.1.1.131
   S-Adenosyl-L-methionine + Precorrin 3B ⇌ S-Adenosyl-homocysteine + 2 H+ + Precorrin 4  (cytosol)

8. precorrin-3B C17-methyltransferase, EC 2.1.1.131
   S-Adenosyl-L-methionine + Cobalt-precorrin 3 ⇌ S-Adenosyl-homocysteine + H+ + Cobalt-precorrin 4  (cytosol)

9. L-threonine-O-3-phosphate carboxy-lyase, EC 4.1.1.81
   H+ + L-Threonine phosphate → CO2 + (R)-1-Aminopropan-2-yl phosphate  (cytosol)

10. L-Glutamate:tRNA(Glu) ligase (AMP-forming), EC 6.1.1.17, 6.1.1.24
   ATP + L-Glutamate + H+ + tRNA-Glu → PPi + AMP + L-Glutamyl-tRNA-Glu  (cytosol)

11. rxn07586, EC 3.7.1.12
   H+ + Acetaldehyde + Cobalt-precorrin 5B → H2O + Cobalt-precorrin 5  (cytosol)

12. cob(I)alamin adenosyltransferase, EC 2.5.1.17
   ATP + Cbl ⇌ Calomide + Triphosphate  (cytosol)

13. ATP:cob(I)yrinic acid-a,c-diamide Cobeta-adenosyltransferase, EC 2.5.1.17
   Triphosphate + Adenosyl cobyrinate diamide → ATP + Cob(I)yrinate diamide  (cytosol)

14. ATP:cobinamide Cobeta-adenosyltransferase, EC 2.5.1.17
   Triphosphate + Adenosyl cobinamide → ATP + Cobinamide  (cytosol)